AGORA2 Streptococcus agalactiae MRI Z1 211: Pyrimidine synthesis
Organism: Streptococcus agalactiae MRI Z1 211
22 reactions and 20 genes.

reaction | equation | compartment | EC | gene rule | PMID
CBPS: Carbamoyl-Phosphate Synthase (Glutamine-Hydrolysing) | 2 ATP + L-glutamine + H2O + Bicarbonate => 2 ADP + Carbamoyl phosphate + L-glutamate + 2 H+ + phosphate | cytosol | 6.3.5.5 | 1154874.3.1172_4.peg or 1154874.3.1173_1.peg or 1154874.3.1977_4.peg or 1154874.3.1978_1.peg | -
ASPCT: aspartate carbamoyltransferase | L-aspartate + Carbamoyl phosphate => N-Carbamoyl-L-aspartate + H+ + phosphate | cytosol | 2.1.3.2 | 1154874.3.1171_5.peg | -
DHORTS: Dihydroorotase | (S)-dihydroorotate + H2O <=> N-Carbamoyl-L-aspartate + H+ | cytosol | 3.5.2.3 | 1154874.3.1170_6.peg or 1154874.3.1680_6.peg | -
CTPS2: CTP Synthase (Glutamine) | ATP + L-glutamine + H2O + UTP => ADP + CTP + L-glutamate + 2 H+ + phosphate | cytosol | 6.3.4.2 | 1154874.3.1508_19.peg | -
DHORDfum: Fumarate dependent DHORD | (S)-dihydroorotate + Fumarate => Orotate + Succinate | cytosol | 1.3.98.1 | 1154874.3.463_9.peg | -
OROTPT: Orotidine-5-phosphate pyrophosphate phosphoribosyltransferase | Orotate + 5-Phospho-alpha-D-ribose 1-diphosphate => Orotidine 5-phosphate + Diphosphate | cytosol | 2.4.2.10 | 1154874.3.1169_13.peg | -
OMPDC: Orotidine-5-Phosphate Decarboxylase | H+ + Orotidine 5-phosphate => CO2 + UMP | cytosol | 4.1.1.23 | 1154874.3.1168_14.peg | -
URIK1: Uridine Kinase (ATP:Uridine) | ATP + Uridine => ADP + H+ + UMP | cytosol | 2.7.1.213, 2.7.1.48 | SAG0159_RS117630 or udk | -
URIK10: cytidine kinase (dCTP:Cytidine) | Cytidine + dCTP => CMP + dCDP + H+ | cytosol | 2.7.1.48 | SAG0159_RS117630 | -
URIK11: cytidine kinase (dUTP:Cytidine) | Cytidine + dUTP => CMP + dUDP + H+ | cytosol | 2.7.1.48 | SAG0159_RS117630 | -
URIK12: cytidine kinase (dATP:Cytidine) | Cytidine + dATP => CMP + dADP + H+ | cytosol | 2.7.1.48 | SAG0159_RS117630 | -
URIK13: cytidine kinase (dGTP:Cytidine) | Cytidine + dGTP => CMP + dGDP + H+ | cytosol | 2.7.1.48 | SAG0159_RS117630 | -
URIK14: cytidine kinase (dTTP:Cytidine) | Cytidine + dTTP => CMP + dTDP + H+ | cytosol | 2.7.1.48 | SAG0159_RS117630 | -
URIK2: uridine kinase (GTP:Uridine) | GTP + Uridine => GDP + H+ + UMP | cytosol | 2.7.1.48 | SAG0159_RS117630 or udk | -
URIK3: uridine kinase (ITP:Uridine) | ITP(3-) + Uridine => H+ + IDP(3-) + UMP | cytosol | 2.7.1.48 | SAG0159_RS117630 or udk | -
URIK4: uridine kinase (UTP:Uridine) | Uridine + UTP => H+ + UDP + UMP | cytosol | 2.7.1.48 | SAG0159_RS117630 | -
URIK5: uridine kinase (dCTP:Uridine) | dCTP + Uridine => dCDP + H+ + UMP | cytosol | 2.7.1.48 | SAG0159_RS117630 | -
URIK6: uridine kinase (dUTP:Uridine) | dUTP + Uridine => dUDP + H+ + UMP | cytosol | 2.7.1.48 | SAG0159_RS117630 | -
URIK7: uridine kinase (dATP:Uridine) | dATP + Uridine => dADP + H+ + UMP | cytosol | 2.7.1.48 | SAG0159_RS117630 | -
URIK8: uridine kinase (dGTP:Uridine) | dGTP + Uridine => dGDP + H+ + UMP | cytosol | 2.7.1.48 | SAG0159_RS117630 | -
URIK9: uridine kinase (dTTP:Uridine) | dTTP + Uridine => dTDP + H+ + UMP | cytosol | 2.7.1.48 | SAG0159_RS117630 | -
YUMPS: yUMP synthetase | alpha-D-Ribose 5-phosphate + uracil <=> H2O + Pseudouridine 5-phosphate | cytosol | 4.2.1.70 | (SAG0159_RS113925 and SAG0159_RS118380) or ((WP_001222207.1 or SAG0159_RS112705) and (SAG0159_RS117510 or SAG0159_RS112215) and unknown genes and SAG0159_RS111690 and unknown gene) | -

Genes: 1154874.3.1171_5.peg, 1154874.3.1172_4.peg, 1154874.3.1173_1.peg, 1154874.3.1977_4.peg, 1154874.3.1978_1.peg, 1154874.3.1508_19.peg, 1154874.3.463_9.peg, 1154874.3.1170_6.peg, 1154874.3.1680_6.peg, 1154874.3.1168_14.peg, 1154874.3.1169_13.peg, SAG0159_RS117630, udk, SAG0159_RS113925, SAG0159_RS118380, WP_001222207.1, SAG0159_RS112705, SAG0159_RS117510, SAG0159_RS112215, SAG0159_RS111690